One subsystem of GCF_964251295.1 (pascalaldo/bigg_models_data), a genome-scale metabolic model of an organism or community that the file does not name: 29 reactions and 20 genes.
The model file names no subsystems; reactions are grouped by the subsystem or pathway that their identifiers have in BiGG, VMH, KEGG or MetaCyc, so a group may be only a fragment of its pathway.

- Calcium [cytosol] + Sodium [periplasm] ⇌ Calcium [periplasm] + Sodium [cytosol]. Calcium / sodium antiporter (1:1), encoded by CLOINNGCF_964251295_19445.
- Cadmium [periplasm] → Cadmium [cytosol]. Cadmium (+2) transport in via permease (no H+), encoded by CLOINNGCF_964251295_04105.
- ATP [cytosol] + Fe2+ [periplasm] + H2O [cytosol] → ADP [cytosol] + Fe2+ [cytosol] + H+ [cytosol] + Phosphate [cytosol]. Iron (II) transport via ABC system (periplasm), encoded by CLOINNGCF_964251295_12185 or CLOINNGCF_964251295_12835.
- Fe2+ [periplasm] → Fe2+ [cytosol]. Iron (+2) transport in via permease (no H+), encoded by CLOINNGCF_964251295_04105.
- 2 Citrate + Iron (Fe3+) → Fe(III)dicitrate in the extracellular space. Dicitrate Fe(III) binding (spontaneous), spontaneous (no gene).
- Enterochelin + Iron (Fe3+) → Fe-enterobactin in the extracellular space. Enterobactin Fe(III) binding (spontaneous), spontaneous (no gene).
- Iron (Fe3+) + Ferroxamine minus Fe(3) → Generic ferrioxamine-Fe-III in the extracellular space. Ferroxamine Fe3-loading reaction (spontaneous), spontaneous (no gene).
- 4 Fe2+ + 4 H+ + O2 → 4 Iron (Fe3+) + 2 H2O in the periplasm. Ferroxidase (EC 1.16.3.1), no gene assigned.
- ATP [cytosol] + Iron (Fe3+) [periplasm] + H2O [cytosol] → ADP [cytosol] + Iron (Fe3+) [cytosol] + H+ [cytosol] + Phosphate [cytosol]. Iron (III) transport via ABC system (periplasm to cytoplasm) (EC 3.6.3.30), encoded by CLOINNGCF_964251295_16615.
- Hydrogen sulfide + 2 O2 → 2 H+ + Sulfate in the cytosol. Hydrogen sulfide oxidation, spontaneous (no gene).
- ATP [cytosol] + H2O [cytosol] + Potassium [periplasm] → ADP [cytosol] + H+ [cytosol] + Potassium [cytosol] + Phosphate [cytosol]. Potassium ABC transporter (periplasm) (EC 3.6.3.10, 3.6.3.12), encoded by CLOINNGCF_964251295_15850 or CLOINNGCF_964251295_20280 or (CLOINNGCF_964251295_20280 and CLOINNGCF_964251295_20285).
- ATP [cytosol] + H2O [cytosol] + Magnesium [periplasm] → ADP [cytosol] + H+ [cytosol] + Magnesium [cytosol] + Phosphate [cytosol]. Magnesium (Mg+2) ABC transporter (ubtake, periplasm) (EC 3.6.3.2), encoded by CLOINNGCF_964251295_16145.
- Manganese [periplasm] → Manganese [cytosol]. Manganese transport in via permease (no H+), encoded by CLOINNGCF_964251295_04105.
- ATP [cytosol] + H2O [cytosol] + Manganese [periplasm] → ADP [cytosol] + H+ [cytosol] + Manganese [cytosol] + Phosphate [cytosol]. Manganese Mn2 transport via ABC system periplasm (EC 3.6.3.35), encoded by CLOINNGCF_964251295_07570.
- Ammonium [periplasm] ⇌ Ammonium [cytosol]. Ammonia reversible transport (periplasm), spontaneous (no gene).
- O2 [periplasm] ⇌ O2 [cytosol]. O2 transport via diffusion (periplasm), spontaneous (no gene).
- ATP [cytosol] + H2O [cytosol] + Phosphate [periplasm] → ADP [cytosol] + H+ [cytosol] + 2 Phosphate [cytosol]. Phosphate transport via ABC system (uptake, periplasm) (EC 3.6.3.27), encoded by CLOINNGCF_964251295_00135 or CLOINNGCF_964251295_05620.
- Iron (Fe3+) + Salmochelin-S2 → Salmochelin-S2-Fe-III in the extracellular space. Salmochelin s2 Fe III sequestration, spontaneous (no gene).
- Iron (Fe3+) + Salmochelin-S4 → Salmochelin-S4-Fe-III in the extracellular space. Salmochelin S4 Fe III binding spontaneous, spontaneous (no gene).
- ATP [cytosol] + H2O [cytosol] + Selenate [periplasm] → ADP [cytosol] + H+ [cytosol] + Phosphate [cytosol] + Selenate [cytosol]. Selenatenate transport via ABC system (periplasm), encoded by CLOINNGCF_964251295_06770 or CLOINNGCF_964251295_18870 or CLOINNGCF_964251295_18920.
- Menaquinol 8 + Selenate → H2O + Menaquinone 8 + Selenite in the cytosol. Selenate reductase, encoded by CLOINNGCF_964251295_11320.
- 2 H+ [periplasm] + Selenate [periplasm] → 2 H+ [cytosol] + Selenate [cytosol]. Selenate transport via proton symport (periplasm), encoded by CLOINNGCF_964251295_18920.
- ATP [cytosol] + Co2+ [cytosol] + H2O [cytosol] → ADP [cytosol] + Co2+ [periplasm] + H+ [cytosol] + Phosphate [cytosol]. Cobalt (Co+2) ABC transporter (periplasm), encoded by CLOINNGCF_964251295_19850.
- Co2+ [periplasm] → Co2+ [cytosol]. Cobalt transport in via permease (no H+), encoded by CLOINNGCF_964251295_04105.
- ATP [cytosol] + Co2+ [periplasm] + H2O [cytosol] → ADP [cytosol] + Co2+ [cytosol] + H+ [cytosol] + Phosphate [cytosol]. Cobalt II transport via ABC system periplasm I, encoded by CLOINNGCF_964251295_19850.
- ATP [cytosol] + H2O [cytosol] + Zinc [cytosol] → ADP [cytosol] + H+ [cytosol] + Phosphate [cytosol] + Zinc [periplasm]. Zinc (Zn+2) ABC transporter, efflux (periplasm) (EC 3.6.3.5), encoded by CLOINNGCF_964251295_05010.
- Zinc [periplasm] → Zinc [cytosol]. Zinc transport in via permease (no H+), encoded by CLOINNGCF_964251295_04105.
- ATP [cytosol] + H2O [cytosol] + Zinc [periplasm] → ADP [cytosol] + H+ [cytosol] + Phosphate [cytosol] + Zinc [cytosol]. Zinc (Zn+2) transport via ABC system (periplasm) (EC 3.6.3.5), encoded by CLOINNGCF_964251295_04235 or CLOINNGCF_964251295_07570 or CLOINNGCF_964251295_15165.
Boundary reactions, extracellular space, both ways: Selenite.

Subsystem: Inorganic Ion Transport and Metabolism